One subsystem of 1122619.3 (emmamglass/ProbioticsAndWomensHealth), a genome-scale metabolic model of Oligella ureolytica DSM 18253: 12 reactions and 20 genes.
The model file names no subsystems; reactions are grouped by the subsystem or pathway that their identifiers have in BiGG, VMH, KEGG or MetaCyc, so a group may be only a fragment of its pathway.
Gene identifiers with a prefix, such as our:CEQ07_04445, appear to be sequence matches in KEGG and can belong to other species.

reaction | equation | compartment | EC | gene rule | PMID
Complex_II | Succinate + Q <=> Fumarate + QH2 | cytosol | 1.3.5.1 | our:CEQ07_04445 or our:CEQ07_04450 or lhk:LHK_02418 or our:CEQ07_04455 or our:CEQ07_04440 or ham:HALO3996 or sutt:SUTMEG_15430 | -
Fumarate Hydratase | L-Malate <=> H2O + Fumarate | cytosol | 4.2.1.2 | our:CEQ07_03090 or our:CEQ07_02680 | -
Succinate Thiokinase | ATP + CoA + Succinate <=> ADP + Phosphate + Succinyl-CoA | cytosol | 6.2.1.5 | our:CEQ07_06225 or our:CEQ07_06220 | -
2-oxoacid dehydrogenase family protein | Succinyl-CoA + Dihydrolipoamide-E <=> S-Succinyldihydrolipoamide-E + CoA | cytosol | 2.3.1.61 | our:CEQ07_02760 | -
2-oxoglutarate dehydrogenase E1 component, putative / oxoglutarate decarboxylase, putative / alpha-ketoglutaric dehydrogenase, putative | 3-Carboxy-1-hydroxypropyl-ThPP + Enzyme N6-(lipoyl)lysine <=> TPP + S-Succinyldihydrolipoamide-E | cytosol | 1.2.4.2 | our:CEQ07_02755 | -
2-Oxoglutarate Dehydrogenase E1 Component, Putative / Oxoglutarate Decarboxylase, Putative / Alpha-Ketoglutaric Dehydrogenase, Putative | 2-Oxoglutarate + TPP + H+ => 3-Carboxy-1-hydroxypropyl-ThPP + CO2 | cytosol | 1.2.4.2 | our:CEQ07_02755 | -
Malate Dehydrogenase (Nad) | NAD + L-Malate <=> NADH + Oxaloacetate + H+ | cytosol | 1.1.1.299, 1.1.1.37 | our:CEQ07_04430 | -
Citrate Synthase | H2O + Acetyl-CoA + Oxaloacetate => CoA + H+ + Citrate | cytosol | 2.3.3.1, 2.3.3.16, 2.3.3.3 | ccup:BKK81_26305 or our:CEQ07_04465 | -
Aconitate Hydratase | Citrate <=> H2O + cis-Aconitate | cytosol | 4.2.1.3, 4.2.1.4 | our:CEQ07_04405 or our:CEQ07_04395 or paca:ID47_04575 | -
Aconitate Hydratase, Cytoplasmic, Putative / Citrate Hydro-Lyase/Aconitase, Putative | H2O + cis-Aconitate <=> Isocitrate | cytosol | 4.2.1.3 | our:CEQ07_04405 or our:CEQ07_04395 or paca:ID47_04575 | -
Isocitrate:Nadp+ Oxidoreductase | NADP + Isocitrate <=> NADPH + H+ + Oxalosuccinate | cytosol | 1.1.1.42 | our:CEQ07_09315 | -
IDH (ambiguous) | Oxalosuccinate + H+ => CO2 + 2-Oxoglutarate | cytosol | 1.1.1.42, 4.1.1.- | our:CEQ07_09315 | -

Subsystem: Citrate cycle (TCA cycle)